One subsystem of 1316414.3 (emmamglass/PATHGENN), a genome-scale metabolic model of Enterococcus sp. HSIEG1: 14 reactions and 17 genes.
The model file names no subsystems; reactions are grouped by the subsystem or pathway that their identifiers have in BiGG, VMH, KEGG or MetaCyc, so a group may be only a fragment of its pathway.
The model names genes by KEGG entries, such as dwd:DSCW_55880. These are probably homologs, not this organism's own genes.

reaction | equation | compartment | EC | gene rule | PMID
Phosphatidylcholine phosphatidohydrolase | Lecithin + H2O ⇌ Choline + H+ + 1,2-diacyl-sn-glycerol 3-phosphate | cytosol | 3.1.4.4 | dwd:DSCW_55880 | -
Phosphatidylethanolamine phosphatidohydrolase | Phosphatidylethanolamine + H2O ⇌ 1,2-diacyl-sn-glycerol 3-phosphate + H+ + Aminoethanol | cytosol | 3.1.4.4 | dwd:DSCW_55880 | -
CTP:phosphatidate cytidyltransferase | CTP + 1,2-diacyl-sn-glycerol 3-phosphate ⇌ CDP-diacylglycerol + PPi | cytosol | 2.7.7.41 | ega:AL523_10485 | -
Cdp-Diacylglycerol:Phosphatidylglycerol 3-Phosphatidyltransferase | CDP-diacylglycerol + Phosphatidylglycerol ⇌ Cardiolipin + CMP + H+ | cytosol | 2.7.8.- | sted:SPTER_13360 | -
cardiolipin synthase | 2 Phosphatidylglycerol ⇌ Cardiolipin + Glycerol | cytosol | 2.7.8.- | ecas:ECBG_01003 or anr:Ana3638_18280 or ecas:ECBG_02825 | -
CDPdiacylglycerol:sn-glycerol-3-phosphate 3-phosphatidyltransferase | Glycerol-3-phosphate + CDP-diacylglycerol ⇌ Phosphatidylglycerophosphate + CMP + H+ | cytosol | 2.7.8.5 | ecas:ECBG_01186 | -
Phosphatidylglycerophosphate phosphohydrolase | H2O + Phosphatidylglycerophosphate ⇌ Phosphate + Phosphatidylglycerol | cytosol | 3.1.3.27 | bpu:BPUM_2891 | -
Glycerophosphodiester phosphodiesterase (Glycerophosphoethanolamine) | Glycerophosphoethanolamine + H2O → H+ + Glycerol-3-phosphate + Aminoethanol | cytosol | 3.1.4.2, 3.1.4.46 | vcp:H9L18_04735 or ega:AL523_09845 or ecas:ECBG_02931 or ega:AL523_08460 or euz:DVS28_a5011 | -
1.1.1.8-RXN | NAD + Glycerol-3-phosphate ⇌ NADH + H+ + Glycerone-phosphate | cytosol | 1.1.1.8, 1.1.1.94 | ecas:ECBG_00670 | -
Glycerol-3-Phosphate Dehydrogenase (Nad(P)+)-(Nadp) | NADP + Glycerol-3-phosphate ⇌ NADPH + H+ + Glycerone-phosphate | cytosol | 1.1.1.94 | ecas:ECBG_00670 | -
Glycerol-3-Phosphate Oxidase | O2 + Glycerol-3-phosphate → H2O2 + Glycerone-phosphate | cytosol | 1.1.3.21 | ecas:ECBG_00056 | -
CTP:sn-glycerol-3-phosphate cytidylyltransferase | CTP + Glycerol-3-phosphate ⇌ CDPglycerol + PPi | cytosol | 2.7.7.39 | ecas:ECBG_01927 | -
Sn-Glycero-3-Phosphocholine Glycerophosphohydrolase | Glycerophosphocholine + H2O → H+ + Glycerol-3-phosphate + Choline | cytosol | 3.1.4.2, 3.1.4.46 | vcp:H9L18_04735 or ega:AL523_09845 or ecas:ECBG_02931 or ega:AL523_08460 or euz:DVS28_a5011 | -
Phsophatidyl-L-serine carboxy-lyase | ps_BS + H+ ⇌ CO2 + Phosphatidylethanolamine | cytosol | 4.1.1.65 | tts:Ththe16_1193 | -

Genes: dwd:DSCW_55880, ecas:ECBG_01003, anr:Ana3638_18280, ecas:ECBG_02825, ega:AL523_10485, ecas:ECBG_00670, ecas:ECBG_00056, ecas:ECBG_01927, vcp:H9L18_04735, ega:AL523_09845, ecas:ECBG_02931, ega:AL523_08460, euz:DVS28_a5011, sted:SPTER_13360, tts:Ththe16_1193, ecas:ECBG_01186, bpu:BPUM_2891

Subsystem: Glycerophospholipid metabolism